One subsystem of AGORA2 Moraxella catarrhalis BC7, a genome-scale metabolic model of Moraxella catarrhalis BC7, version 2.01: 8 reactions and 7 genes.
Reactions are grouped by the subsystem they have in other AGORA2 strains.

- Fe2+ + Protoporphyrin => 2 proton + Protoheme in the cytoplasm. Ferrochelatase, Cytosol, encoded by E9S_RS03310.
- L-Glutamate 1-semialdehyde <=> 5-Amino-4-oxopentanoate in the cytoplasm. glutamate-1-semialdehyde aminotransferase (EC 5.4.3.8), encoded by E9S_RS00645.
- 2 5-Amino-4-oxopentanoate => 2 Water + proton + Porphobilinogen in the cytoplasm. Porphobilinogen Synthase (EC 4.2.1.24), encoded by E9S_RS02690.
- Water + 4 Porphobilinogen => Hydroxymethylbilane + 4 Ammonium in the cytoplasm. Hydroxymethylbilane Synthase (EC 2.5.1.61, 4.3.1.8), encoded by E9S_RS01690.
- Hydroxymethylbilane => Water + Uroporphyrinogen III in the cytoplasm. Uroporphyrinogen-Iii Synthase (EC 4.2.1.75), encoded by E9S_RS01695.
- 4 proton + Uroporphyrinogen III => 4 Carbon dioxide + Coproporphyrinogen III in the cytoplasm. Uroporphyrinogen Decarboxylase (Uroporphyrinogen Iii) (EC 4.1.1.37), encoded by E9S_RS08510.
- Coproporphyrinogen III + 2 proton + O2 => 2 Carbon dioxide + 2 Water + Protoporphyrinogen IX in the cytoplasm. Coproporphyrinogen Oxidase (O2 Required) (EC 1.3.3.3), encoded by E9S_RS07175.
- UroporphyrinogenI + 4 proton => 4 Carbon dioxide + Coproporphyrinogen I in the cytoplasm. uroporphyrinogen decarboxylase (uroporphyrinogen I) (EC 4.1.1.37), encoded by E9S_RS08510.

Subsystem: Heme synthesis